One subsystem of 2702.488 (emmamglass/bacterialvaginosis_interactions), a genome-scale metabolic model of Gardnerella vaginalis: 3 reactions and 4 genes.
The model file names no subsystems; reactions are grouped by the subsystem or pathway that their identifiers have in BiGG, VMH, KEGG or MetaCyc, so a group may be only a fragment of its pathway.
The model names genes by KEGG entries, such as hae:halTADL_3051. These are probably homologs, not this organism's own genes.

- H2O + 10-Formyltetrahydrofolate ⇌ Formate + H+ + Tetrahydrofolate in the cytosol. Formyltetrahydrofolate Hydrolase (EC 3.5.1.10), encoded by hae:halTADL_3051.
- 1,2-Ethanediol + NAD ⇌ NADH + H+ + Glycolaldehyde in the cytosol. 1,2-Ethanediol:Nad+ Oxidoreductase (EC 1.1.1.77), encoded by gvh:HMPREF9231_0868.
- 2-Phosphoglycolate + H2O → Phosphate + Glycolate in the cytosol. Phosphoglycolate Phosphatase, Glyoxysomal (EC 3.1.3.18), encoded by gvh:HMPREF9231_0751 or cgy:CGLY_10085.

Subsystem: Glyoxylate and dicarboxylate metabolism